158879.11 (emmamglass/PATHGENN): Methane metabolism
Organism: Staphylococcus aureus subsp. aureus N315
11 reactions and 11 genes.
The model file names no subsystems; reactions are grouped by the subsystem or pathway that their identifiers have in BiGG, VMH, KEGG or MetaCyc, so a group may be only a fragment of its pathway.
The model names genes by KEGG entries, such as sau:SA1915. These are probably homologs, not this organism's own genes.

1. 5,10-methylenetetrahydromethanopterin:glycine hydroxymethyltransferase, EC 2.1.2.-, 2.1.2.1
   H4MPT + L-Serine <-> 5,10-Methylenetetrahydromethanopterin + H2O + Glycine  (cytosol)
   Genes: sau:SA1915

2. Fructose-Bisphosphate Aldolase, Putative, EC 4.1.2.13
   Glycerone-phosphate + Glyceraldehyde3-phosphate <-> D-fructose-1,6-bisphosphate  (cytosol)
   Genes: sau:SA1927 or sau:SA2399

3. Fructose-1,6-Bisphosphatase, Putative / D-Fructose-1,6-Bisphosphate 1-Phosphohydrolase, Putative / Fbpase, Putative, EC 3.1.3.11
   D-fructose-1,6-bisphosphate + H2O <-> Phosphate + D-fructose-6-phosphate  (cytosol)
   Genes: sau:SA2304

4. D-Arabino-Hex-3-Ulose-6-Phosphate Isomerase, EC 5.3.1.27
   D-arabino-6-Phospho-hex-3-ulose <-> D-fructose-6-phosphate  (cytosol)
   Genes: sau:SA0529

5. Phosphofructokinase, EC 2.7.1.11
   ATP + D-fructose-6-phosphate <-> ADP + H+ + D-fructose-1,6-bisphosphate  (cytosol)
   Genes: sah:SaurJH1_1789

6. rxn07849, EC 1.2.99.5
   Formylmethanofuran + H2O <-> Methanofuran + Formate  (cytosol)
   Genes: mhi:Mhar_0798

7. S-FORMYLGLUTATHIONE-HYDROLASE-RXN, EC 3.1.2.12
   S-Formylglutathione + H2O <-> GSH + Formate + H+  (cytosol)
   Genes: elo:EC042_0392

8. Methylamine:L-glutamate N-methyltransferase, EC 2.1.1.21
   Methanamine + L-Glutamate <-> N-Methyl-L-glutamate + NH3  (cytosol)
   Genes: gah:GAH_01669

9. (2S)-Lactyl-2-Diphospho-5'-Guanosine:7,8-Didemethyl-8-Hydroxy-5-Deazariboflavin Lactylphosphotransferase, EC 2.7.8.28
   7,8-didemethyl-8-hydroxy-5-deazariboflavin + lactyl-(2)-diphospho-(5')-guanosine -> 10-[(2S,3S,4R)-5-{[(1S)-1-carboxylatoethyl phosphonato]oxy}-2,3,4-trihydroxypentyl]-8-hydroxy- 2,4-dioxo-2H,3H,4H,10H-pyrimido[4,5-b]quinolin-3-ide + H+ + GMP  (cytosol)
   Genes: msi:Msm_0974

10. L-glutamate:coenzyme F420-0 ligase (GDP-forming), EC 6.3.2.31
   10-[(2S,3S,4R)-5-{[(1S)-1-carboxylatoethyl phosphonato]oxy}-2,3,4-trihydroxypentyl]-8-hydroxy- 2,4-dioxo-2H,3H,4H,10H-pyrimido[4,5-b]quinolin-3-ide + L-Glutamate + GTP -> Coenzyme F420-1 + Phosphate + GDP + H+  (cytosol)
   Genes: sauo:BV401_19200

11. L-glutamate:coenzyme F420-1 ligase (GDP-forming), EC 6.3.2.34
   Coenzyme F420-1 + L-Glutamate + GTP -> Coenzyme F420 + Phosphate + GDP + H+  (cytosol)
   Genes: sauo:BV401_19200